# Biosynthesis of cofactors - Haploplasma axanthum
KEGG pathway aaxa01240
Organism: Haploplasma axanthum (Prokaryotes > Bacteria > Mycoplasmatota > Haploplasma)
Projected from a reference pathway through KEGG orthologs, so not all of it need apply to this organism.
Class: Pathway map

C1-unit interconversion, prokaryotes (module M00140, complete in this genome)
1. Tetrahydrofolate => 5,10-Methylenetetrahydrofolate. 5,10-Methylenetetrahydrofolate + Glycine + H2O <=> Tetrahydrofolate + L-Serine (R00945, EC 2.1.2.1). Catalysed by glycine hydroxymethyltransferase: glyA (NCTC10138_00098).
2. 5,10-Methylenetetrahydrofolate <=> 5,10-Methenyltetrahydrofolate. 5,10-Methylenetetrahydrofolate + NADP+ <=> 5,10-Methenyltetrahydrofolate + NADPH (R01220, EC 1.5.1.5). Catalysed by methylenetetrahydrofolate dehydrogenase (NADP+) / methenyltetrahydrofolate cyclohydrolase: folD (NCTC10138_00101).
3. 5,10-Methenyltetrahydrofolate <=> 10-Formyltetrahydrofolate. 5,10-Methenyltetrahydrofolate + H2O <=> 10-Formyltetrahydrofolate + H+ (R01655, EC 3.5.4.9). Catalysed by methylenetetrahydrofolate dehydrogenase (NADP+) / methenyltetrahydrofolate cyclohydrolase: folD.
4. 10-Formyltetrahydrofolate => Tetrahydrofolate. Tetrahydrofolate + Formate + ATP <=> ADP + Orthophosphate + 10-Formyltetrahydrofolate (R00943, EC 6.3.4.3). Catalysed by formate--tetrahydrofolate ligase: fhs1 (NCTC10138_00374).

Pimeloyl-ACP biosynthesis, BioC-BioH pathway, malonyl-ACP => pimeloyl-ACP (module M00572, partly present)
1. Malonyl-[acyl-carrier protein] => Malonyl-[acp] methyl ester. Reaction R09543. No gene is listed for this step.
2. Malonyl-[acp] methyl ester => 3-Ketoglutaryl-[acp] methyl ester. Malonyl-[acp] methyl ester + Malonyl-[acyl-carrier protein] <=> 3-Ketoglutaryl-[acp] methyl ester + CO2 + Acyl-carrier protein (R10115, EC 2.3.1.179). Catalysed by 3-oxoacyl-[acyl-carrier-protein] synthase II: fabF (NCTC10138_01366).
3. 3-Ketoglutaryl-[acp] methyl ester => 3-Hydroxyglutaryl-[acp] methyl ester. 3-Ketoglutaryl-[acp] methyl ester + NADPH + H+ <=> 3-Hydroxyglutaryl-[acp] methyl ester + NADP+ (R10116, EC 1.1.1.100). Catalysed by 3-oxoacyl-[acyl-carrier protein] reductase: fabG (NCTC10138_01367).
4. 3-Hydroxyglutaryl-[acp] methyl ester => Enoylglutaryl-[acp] methyl ester. 3-Hydroxyglutaryl-[acp] methyl ester <=> Enoylglutaryl-[acp] methyl ester + H2O (R10117, EC 4.2.1.59). Catalysed by 3-hydroxyacyl-[acyl-carrier-protein] dehydratase: fabZ (NCTC10138_01365).
5. Enoylglutaryl-[acp] methyl ester => Glutaryl-[acp] methyl ester. Reaction R10118. No gene is listed for this step.
6. Glutaryl-[acp] methyl ester => 3-Ketopimeloyl-[acp] methyl ester. Glutaryl-[acp] methyl ester + Malonyl-[acyl-carrier protein] <=> 3-Ketopimeloyl-[acp] methyl ester + CO2 + Acyl-carrier protein (R10119, EC 2.3.1.179). Catalysed by 3-oxoacyl-[acyl-carrier-protein] synthase II: fabF.
7. 3-Ketopimeloyl-[acp] methyl ester => 3-Hydroxypimeloyl-[acp] methyl ester. 3-Ketopimeloyl-[acp] methyl ester + NADPH + H+ <=> 3-Hydroxypimeloyl-[acp] methyl ester + NADP+ (R10120, EC 1.1.1.100). Catalysed by 3-oxoacyl-[acyl-carrier protein] reductase: fabG.
8. 3-Hydroxypimeloyl-[acp] methyl ester => Enoylpimeloyl-[acp] methyl ester. 3-Hydroxypimeloyl-[acp] methyl ester <=> Enoylpimeloyl-[acp] methyl ester + H2O (R10121, EC 4.2.1.59). Catalysed by 3-hydroxyacyl-[acyl-carrier-protein] dehydratase: fabZ.
9. Enoylpimeloyl-[acp] methyl ester => Pimeloyl-[acyl-carrier protein] methyl ester. Reaction R10122. No gene is listed for this step.
10. Pimeloyl-[acyl-carrier protein] methyl ester => Pimeloyl-[acyl-carrier protein]. Reaction R09725. No gene is listed for this step.

Adenine ribonucleotide biosynthesis, IMP => ADP,ATP (module M00049, partly present)
1. IMP => N6-(1,2-Dicarboxyethyl)-AMP. GTP + IMP + L-Aspartate <=> GDP + Orthophosphate + N6-(1,2-Dicarboxyethyl)-AMP (R01135, EC 6.3.4.4). Catalysed by adenylosuccinate synthase: purA (NCTC10138_00804).
2. N6-(1,2-Dicarboxyethyl)-AMP => AMP. N6-(1,2-Dicarboxyethyl)-AMP <=> Fumarate + AMP (R01083, EC 4.3.2.2). Catalysed by adenylosuccinate lyase: purB (NCTC10138_00805).
3. AMP => ADP. ATP + AMP <=> 2 ADP (R00127, EC 2.7.4.3). Catalysed by adenylate kinase: MCYN0050 (NCTC10138_00467).
4. ADP => ATP. Reaction R00331. No gene is listed for this step.

Pyrimidine ribonucleotide biosynthesis, UMP => UDP/UTP,CDP/CTP (module M00052, partly present)
1. UMP <=> UDP. ATP + UMP <=> ADP + UDP (R00158, EC 2.7.4.22). Catalysed by uridylate kinase: pyrH (NCTC10138_00615).
2. UDP <=> UTP. Reaction R00156. No gene is listed for this step.
3. UTP => CTP. ATP + UTP + Ammonia <=> ADP + Orthophosphate + CTP (R00571, EC 6.3.4.2). Catalysed by CTP synthase: pyrG (NCTC10138_00422). Alternatively: ATP + UTP + L-Glutamine + H2O <=> ADP + Orthophosphate + CTP + L-Glutamate (R00573, EC 6.3.4.2). Catalysed by CTP synthase: pyrG.
4. CTP <=> CDP. Reaction R00570. No gene is listed for this step.

Coenzyme A biosynthesis, pantothenate => CoA (module M00120, partly present)
1. Pantothenate => D-4'-Phosphopantothenate. ATP + Pantothenate <=> ADP + D-4'-Phosphopantothenate (R03018, EC 2.7.1.33). Catalysed by type III pantothenate kinase: coaX (NCTC10138_01146).
2. D-4'-Phosphopantothenate => (R)-4'-Phosphopantothenoyl-L-cysteine. Reaction R04230 or R04231. No gene is listed for this step.
3. (R)-4'-Phosphopantothenoyl-L-cysteine => Pantetheine 4'-phosphate. Reaction R03269. No gene is listed for this step.
4. Pantetheine 4'-phosphate => Dephospho-CoA. ATP + Pantetheine 4'-phosphate <=> Diphosphate + Dephospho-CoA (R03035, EC 2.7.7.3). Catalysed by pantetheine-phosphate adenylyltransferase: ppat (NCTC10138_00854).
5. Dephospho-CoA => CoA. ATP + Dephospho-CoA <=> ADP + CoA (R00130, EC 2.7.1.24). Catalysed by dephospho-CoA kinase: coaE (NCTC10138_00757).

Further reactions
  L-Glutamate => L-Glutamyl-tRNA(Glu). tRNA(Glu) + L-Glutamate + ATP <=> L-Glutamyl-tRNA(Glu) + Diphosphate + AMP (R05578, EC 6.1.1.24). Catalysed by nondiscriminating glutamyl-tRNA synthetase: gltX (NCTC10138_00538).
  Protoporphyrinogen IX => Protoporphyrin. Protoporphyrinogen IX + 3 Quinone <=> Protoporphyrin + 3 Hydroquinone (R09489, EC 1.3.5.3). Catalysed by menaquinone-dependent protoporphyrinogen oxidase: hemG (NCTC10138_00834).
  5-Amino-6-(5'-phospho-D-ribitylamino)uracil => 5-Amino-6-(1-D-ribitylamino)uracil. 5-Amino-6-(5'-phospho-D-ribitylamino)uracil + H2O <=> 5-Amino-6-(1-D-ribitylamino)uracil + Orthophosphate (R07280, EC 3.1.3.104). Catalysed by 5-amino-6-(5-phospho-D-ribitylamino)uracil phosphatase: yidA (NCTC10138_00731).
  Riboflavin => FMN. ATP + Riboflavin <=> ADP + FMN (R00549, EC 2.7.1.26). Catalysed by riboflavin kinase / FMN adenylyltransferase: ribF (NCTC10138_01173).
  FMN => FAD. ATP + FMN <=> Diphosphate + FAD (R00161, EC 2.7.7.2). Catalysed by riboflavin kinase / FMN adenylyltransferase: ribF.
  Adenylyl-[sulfur-carrier protein] => Thiocarboxy-[sulfur-carrier protein]. [Enzyme]-S-sulfanylcysteine + Adenylyl-[sulfur-carrier protein] + Reduced acceptor <=> AMP + Thiocarboxy-[sulfur-carrier protein] + [Enzyme]-cysteine + Acceptor (R07461, EC 2.8.1.4). Catalysed by tRNA uracil 4-sulfurtransferase: thiI (NCTC10138_01625).
  Nicotinate D-ribonucleotide => Deamino-NAD+. ATP + Nicotinate D-ribonucleotide <=> Diphosphate + Deamino-NAD+ (R03005, EC 2.7.7.18). Catalysed by nicotinate-nucleotide adenylyltransferase: nadD (NCTC10138_01279).
  Deamino-NAD+ => NAD+. ATP + Deamino-NAD+ + L-Glutamine + H2O <=> AMP + Diphosphate + NAD+ + L-Glutamate (R00257, EC 6.3.5.1). Catalysed by NAD+ synthase (glutamine-hydrolysing): nadE (NCTC10138_01278).
  Dihydropteroate => Dihydrofolate. ATP + Dihydropteroate + L-Glutamate <=> ADP + Orthophosphate + Dihydrofolate (R02237, EC 6.3.2.12, 6.3.2.17). Catalysed by dihydrofolate synthase / folylpolyglutamate synthase: fgs (NCTC10138_01125).
  Dihydrofolate <=> Tetrahydrofolate. Tetrahydrofolate + NAD+ <=> Dihydrofolate + NADH + H+ (R00936, EC 1.5.1.3). Catalysed by dihydrofolate reductase: dfrA (NCTC10138_01201).
  Dihydrofolate <=> Tetrahydrofolate. Tetrahydrofolate + NADP+ <=> Dihydrofolate + NADPH + H+ (R00939, EC 1.5.1.3). Catalysed by dihydrofolate reductase: dfrA.
  Thiamine => Thiamin diphosphate. ATP + Thiamine <=> AMP + Thiamin diphosphate (R00619, EC 2.7.6.2). Catalysed by thiamine pyrophosphokinase: thiN (NCTC10138_01563).
  Pimeloyl-[acyl-carrier protein] => 8-Amino-7-oxononanoate. Pimeloyl-[acyl-carrier protein] + L-Alanine <=> 8-Amino-7-oxononanoate + Acyl-carrier protein + CO2 (R10124, EC 2.3.1.47). Catalysed by 8-amino-7-oxononanoate synthase: bioF (NCTC10138_00561).
  Pimeloyl-CoA => 8-Amino-7-oxononanoate. Pimeloyl-CoA + L-Alanine <=> 8-Amino-7-oxononanoate + CoA + CO2 (R03210, EC 2.3.1.47). Catalysed by 8-amino-7-oxononanoate synthase: bioF.
  3-Aminopropanal => beta-Alanine. 3-Aminopropanal + NAD+ + H2O <=> beta-Alanine + NADH + H+ (R00904, EC 1.2.1.3). Catalysed by aldehyde dehydrogenase (NAD+): calB (NCTC10138_00655).
  Phylloquinone => Phylloquinol. Phylloquinone + NADH + H+ <=> Phylloquinol + NAD+ (R03816, EC 1.6.5.2). Catalysed by NAD(P)H dehydrogenase (quinone): NCTC10138_00937.
  Menaquinone => Menaquinol. Menaquinone + H+ + NADH <=> Menaquinol + NAD+ (R02964, EC 1.6.5.2). Catalysed by NAD(P)H dehydrogenase (quinone): NCTC10138_00937.
  Dihydrofolate <=> Folate. Dihydrofolate + NAD+ <=> Folate + NADH + H+ (R02235, EC 1.5.1.3). Catalysed by dihydrofolate reductase: dfrA.
  Folate => Tetrahydrofolate. Tetrahydrofolate + 2 NAD+ <=> Folate + 2 NADH + 2 H+ (R00937, EC 1.5.1.3). Catalysed by dihydrofolate reductase: dfrA.
  Tetrahydrofolate <=> THF-L-glutamate. ATP + Tetrahydrofolate + L-Glutamate <=> ADP + Orthophosphate + THF-L-glutamate (R00942, EC 6.3.2.17). Catalysed by dihydrofolate synthase / folylpolyglutamate synthase: fgs.
  Folate => Tetrahydrofolate. Tetrahydrofolate + 2 NADP+ <=> Folate + 2 NADPH + 2 H+ (R00940, EC 1.5.1.3). Catalysed by dihydrofolate reductase: dfrA.
  Dihydrofolate <=> Folate. Dihydrofolate + NADP+ <=> Folate + NADPH + H+ (R02236, EC 1.5.1.3). Catalysed by dihydrofolate reductase: dfrA.
  Enzyme N6-(dihydrolipoyl)lysine <=> Enzyme N6-(lipoyl)lysine. Enzyme N6-(dihydrolipoyl)lysine + NAD+ <=> Enzyme N6-(lipoyl)lysine + NADH + H+ (R07618, EC 1.8.1.4). Catalysed by dihydrolipoyl dehydrogenase: trxB (NCTC10138_01713).
  L-Methionine => S-Adenosyl-L-methionine. Orthophosphate + Diphosphate + S-Adenosyl-L-methionine <=> ATP + L-Methionine + H2O (R00177, EC 2.5.1.6). Catalysed by S-adenosylmethionine synthetase: metK_1 (NCTC10138_00883), metK_2 (NCTC10138_01343).
  Nicotinate => Nicotinate D-ribonucleotide. Nicotinate D-ribonucleotide + Diphosphate + ADP + Orthophosphate <=> Nicotinate + 5-Phospho-alpha-D-ribose 1-diphosphate + ATP + H2O + H+ (R01724, EC 6.3.4.21). Catalysed by nicotinate phosphoribosyltransferase: trmL (NCTC10138_01451).
  Octanoic acid => [Lipoyl-carrier protein E2]-N6-octanoyl-L-lysine. ATP + Octanoic acid + Lipoyl-carrier protein E2 <=> [Lipoyl-carrier protein E2]-N6-octanoyl-L-lysine + AMP + Diphosphate (R12429, EC 6.3.1.20). Catalysed by lipoate---protein ligase: lplA (NCTC10138_01285).
  7,8-Dihydrobiopterin => Tetrahydrobiopterin. Tetrahydrobiopterin + NADP+ <=> 7,8-Dihydrobiopterin + NADPH + H+ (R11765, EC 1.5.1.3). Catalysed by dihydrofolate reductase: dfrA.
  THF-polyglutamate <=> THF-polyglutamate. ATP + THF-polyglutamate(n) + L-Glutamate <=> ADP + Orthophosphate + THF-polyglutamate(n+1) (R04241, EC 6.3.2.17). Catalysed by dihydrofolate synthase / folylpolyglutamate synthase: fgs.

Modules complete in this genome
  C1-unit interconversion, prokaryotes (M00140)
